acrylonitrile degradation I in an organism or community that the file does not name
Subsystem of C_beijerinckii_791 (DriesClose/Validation-PaRMMoSaHN), a genome-scale metabolic model of an organism or community that the file does not name. It holds 7 reactions and 1 gene.

- H2O + Acetamide → NH3 + Acetate in the cytosol. Acetamide amidohydrolase (EC 3.5.1.4), encoded by HFBJIN_11065.
- H2O + H+ + 2-Phenylacetamide → NH3 + PACT in the cytosol. 2-phenylacetamide amidohydrolase (EC 3.5.1.4), encoded by HFBJIN_11065.
- H2O + Indole-3-acetamide → NH3 + Indoleacetate in the cytosol. Indole-3-acetamide amidohydrolase (EC 3.5.1.4), encoded by HFBJIN_11065.
- H2O + 4-Guanidinobutanamide → NH3 + 4-Guanidinobutanoate in the cytosol. 4-Guanidinobutanamide amidohydrolase (EC 3.5.1.4), encoded by HFBJIN_11065.
- H2O + Acrylamide → NH3 + Acrylate in the cytosol. AMID5 (EC 3.5.1.4), encoded by HFBJIN_11065.
- H2O + Benzamide → NH3 + Benzoate in the cytosol. Acylamide aminohydrolase (EC 3.5.1.4), encoded by HFBJIN_11065.
- H2O + Monocarboxylic acid amide → NH3 + Carboxylic acid in the cytosol. Monocarboxylic acid amide amidohydrolase (EC 3.5.1.4), encoded by HFBJIN_11065.